Atrazine degradation in Thauera sp. (strain MZ1T)
Subsystem of Path2Models BMID000000140233, a genome-scale metabolic model of Thauera sp. (strain MZ1T). It holds 4 reactions and 8 genes.
The model assigns no subsystems; reactions are grouped by the KEGG pathway of their KEGG reaction, so a group may be only a fragment of its pathway. Arrows are two-way because the pipeline did not curate directions.

1. Urea amidohydrolase (MNXR5297_i), EC 3.5.1.5
   2 H(+) + urea + H2O ⇌ CO(2) + 2 NH4(+)  (intracellular)
   Genes: Tmz1t_3937 or Tmz1t_3938 or Tmz1t_3939 or MetaCyc_GHEJ_3908_MONOMER or MetaCyc_GHEJ_3909_MONOMER or MetaCyc_GHEJ_3910_MONOMER

2. urea-1-carboxylate amidohydrolase (MNXR681_i), EC 3.5.1.54
   3 H(+) + urea-1-carboxylate + H2O ⇌ 2 CO(2) + 2 NH4(+)  (intracellular)
   Genes: MetaCyc_GHEJ_526_MONOMER

3. Deisopropylhydroxyatrazine aminohydrolase (MNXR16203_i), EC 3.5.99.-
   H(+) + H2O + 4-amino-6-(ethylamino)-1,3,5-triazin-2-ol ⇌ NH4(+) + N-ethylammelide  (intracellular)

4. R05572 (MNXR16201_i), EC 3.8.1.-
   H2O + deisopropylatrazine ⇌ H(+) + Cl(-) + 4-amino-6-(ethylamino)-1,3,5-triazin-2-ol  (intracellular)
   Genes: MetaCyc_GHEJ_1739_MONOMER